A KEGG organism pathway
Organism: Pseudomonas aeruginosa PAO1 (Prokaryotes > Bacteria > other Gammaproteobacteria > Pseudomonas) (part 6 of 10)
Genes are placed on KEGG's reference pathway by orthology. The organism may not use every step.

[Reaction sequence 87]
8. Glutaryl-CoA <=> Crotonoyl-CoA. Glutaryl-CoA + Electron-transferring flavoprotein <=> Crotonoyl-CoA + Reduced electron-transferring flavoprotein + CO2 (R02488, EC 1.3.8.6). Catalysed by glutaryl-CoA dehydrogenase: gcdH (PA0447).
9. Crotonoyl-CoA <=> (S)-3-Hydroxybutanoyl-CoA. Reaction R03026 (PA1629, PA1748, PA1821, PA3426, PA3591, PA1737, faoA), as in step 26 of reaction sequence 2.
10. (S)-3-Hydroxybutanoyl-CoA <=> Acetoacetyl-CoA. Reaction R01975 (PA1737, faoA), as in step 27 of reaction sequence 2.
11. Acetoacetyl-CoA <=> Acetyl-CoA. Reaction R00238 (PA1736, atoB, PA2553, PA3589, PA3925, PA4785, PA2940, foaB, PA3454), as in step 28 of reaction sequence 2.

[Reaction sequence 88 (genes listed for only part of it)]
1. Sulfur-carrier protein <=> Adenylyl-[sulfur-carrier protein]. Reaction R07459. No gene is listed for this step.
2. Adenylyl-[sulfur-carrier protein] <=> Thiocarboxy-[sulfur-carrier protein]. [Enzyme]-S-sulfanylcysteine + Adenylyl-[sulfur-carrier protein] + Reduced acceptor <=> AMP + Thiocarboxy-[sulfur-carrier protein] + [Enzyme]-cysteine + Acceptor (R07461, EC 2.8.1.4). Catalysed by tRNA uracil 4-sulfurtransferase: thiI (PA5118).
3. New starting compound: Glycine <=> Iminoglycine. Glycine + Oxygen <=> Iminoglycine + Hydrogen peroxide (R07463, EC 1.4.3.19). Catalysed by glycine oxidase: PA4548.
4. 1-Deoxy-D-xylulose 5-phosphate + Iminoglycine + Thiocarboxy-[sulfur-carrier protein] <=> 2-[(2R,5Z)-2-Carboxy-4-methylthiazol-5(2H)-ylidene]ethyl phosphate. 1-Deoxy-D-xylulose 5-phosphate + Iminoglycine + Thiocarboxy-[sulfur-carrier protein] <=> 2-[(2R,5Z)-2-Carboxy-4-methylthiazol-5(2H)-ylidene]ethyl phosphate + Sulfur-carrier protein + 2 H2O (R10247, EC 2.8.1.10). Catalysed by thiazole synthase: thiG (PA0381).
5. 2-[(2R,5Z)-2-Carboxy-4-methylthiazol-5(2H)-ylidene]ethyl phosphate <=> 2-(2-Carboxy-4-methylthiazol-5-yl)ethyl phosphate. Reaction R09977. No gene is listed for this step.
6. New starting compound: Aminoimidazole ribotide <=> 4-Amino-2-methyl-5-(phosphooxymethyl)pyrimidine. Aminoimidazole ribotide + S-Adenosyl-L-methionine <=> 4-Amino-2-methyl-5-(phosphooxymethyl)pyrimidine + 5'-Deoxyadenosine + L-Methionine + Formate + CO (R03472, EC 4.1.99.17). Catalysed by phosphomethylpyrimidine synthase: thiC (PA4973).
7. 4-Amino-2-methyl-5-(phosphooxymethyl)pyrimidine <=> 4-Amino-5-hydroxymethyl-2-methylpyrimidine diphosphate. ATP + 4-Amino-2-methyl-5-(phosphooxymethyl)pyrimidine <=> ADP + 4-Amino-5-hydroxymethyl-2-methylpyrimidine diphosphate (R04509, EC 2.7.4.7). Catalysed by hydroxymethylpyrimidine/phosphomethylpyrimidine kinase: thiD (PA3975).
8. 4-Amino-5-hydroxymethyl-2-methylpyrimidine diphosphate + 2-(2-Carboxy-4-methylthiazol-5-yl)ethyl phosphate <=> Thiamin monophosphate. 4-Amino-5-hydroxymethyl-2-methylpyrimidine diphosphate + 2-(2-Carboxy-4-methylthiazol-5-yl)ethyl phosphate <=> Thiamin monophosphate + Diphosphate + CO2 (R10712, EC 2.5.1.3). Catalysed by thiamine-phosphate pyrophosphorylase: thiE (PA3976).
9. Thiamin monophosphate <=> Thiamin diphosphate. ATP + Thiamin monophosphate <=> ADP + Thiamin diphosphate (R00617, EC 2.7.4.16). Catalysed by thiamine-monophosphate kinase: thiL (PA4051).

[Reaction sequence 89 (genes listed for only part of it)]
1. Phosphoenolpyruvate + D-Erythrose 4-phosphate <=> 2-Dehydro-3-deoxy-D-arabino-heptonate 7-phosphate. Phosphoenolpyruvate + D-Erythrose 4-phosphate + H2O <=> 2-Dehydro-3-deoxy-D-arabino-heptonate 7-phosphate + Orthophosphate (R01826, EC 2.5.1.54). Catalysed by 3-deoxy-7-phosphoheptulonate synthase: PA1750, phzC2 (PA1901), PA2843, PA2943, phzC1 (PA4212).
2. 2-Dehydro-3-deoxy-D-arabino-heptonate 7-phosphate <=> 3-Dehydroquinate. 2-Dehydro-3-deoxy-D-arabino-heptonate 7-phosphate <=> 3-Dehydroquinate + Orthophosphate (R03083, EC 4.2.3.4). Catalysed by 3-dehydroquinate synthase: aroB (PA5038).
3. 3-Dehydroquinate <=> 3-Dehydroshikimate. 3-Dehydroquinate <=> 3-Dehydroshikimate + H2O (R03084, EC 4.2.1.10). Catalysed by 3-dehydroquinate dehydratase II: aroQ2 (PA0245), aroQ1 (PA4846).
4. 3-Dehydroshikimate <=> Shikimate. Shikimate + NADP+ <=> 3-Dehydroshikimate + NADPH + H+ (R02413, EC 1.1.1.25). Catalysed by shikimate dehydrogenase: aroE (PA0025), PA0244.
5. Shikimate <=> Shikimate 3-phosphate. ATP + Shikimate <=> ADP + Shikimate 3-phosphate (R02412, EC 2.7.1.71). Catalysed by shikimate kinase: aroK (PA5039).
6. Shikimate 3-phosphate <=> 5-O-(1-Carboxyvinyl)-3-phosphoshikimate. Reaction R03460. No gene is listed for this step.
7. 5-O-(1-Carboxyvinyl)-3-phosphoshikimate <=> Chorismate. 5-O-(1-Carboxyvinyl)-3-phosphoshikimate <=> Chorismate + Orthophosphate (R01714, EC 4.2.3.5). Catalysed by chorismate synthase: aroC (PA1681).

[Reaction sequence 90]
1. L-Glutamine <=> Carbamoyl phosphate. 2 ATP + L-Glutamine + HCO3- + H2O <=> 2 ADP + Orthophosphate + L-Glutamate + Carbamoyl phosphate (R00575, EC 6.3.5.5). Catalysed by carbamoyl-phosphate synthase large subunit: carB (PA4756); carbamoyl-phosphate synthase small subunit: carA (PA4758).
2. Carbamoyl phosphate <=> N-Carbamoyl-L-aspartate. Carbamoyl phosphate + L-Aspartate <=> Orthophosphate + N-Carbamoyl-L-aspartate (R01397, EC 2.1.3.2). Catalysed by aspartate carbamoyltransferase catalytic subunit: pyrB (PA0402).
3. N-Carbamoyl-L-aspartate <=> (S)-Dihydroorotate. (S)-Dihydroorotate + H2O <=> N-Carbamoyl-L-aspartate (R01993, EC 3.5.2.3). Catalysed by dihydroorotase: PA0401, pyrC (PA3527), pyrQ (PA5541).
4. (S)-Dihydroorotate <=> Orotate. (S)-Dihydroorotate + Quinone <=> Orotate + Hydroquinone (R01868, EC 1.3.5.2). Catalysed by dihydroorotate dehydrogenase: pyrD (PA3050).
5. Orotate + 5-Phospho-alpha-D-ribose 1-diphosphate <=> Orotidine 5'-phosphate. Orotidine 5'-phosphate + Diphosphate <=> Orotate + 5-Phospho-alpha-D-ribose 1-diphosphate (R01870, EC 2.4.2.10). Catalysed by orotate phosphoribosyltransferase: pyrE (PA5331).
6. Orotidine 5'-phosphate <=> UMP. Orotidine 5'-phosphate <=> UMP + CO2 (R00965, EC 4.1.1.23). Catalysed by orotidine-5'-phosphate decarboxylase: pyrF (PA2876).

[Reaction sequence 91 (genes listed for only part of it)]
1. L-Tryptophan <=> L-Formylkynurenine. L-Tryptophan + Oxygen <=> L-Formylkynurenine (R00678, EC 1.13.11.11). Catalysed by tryptophan 2,3-dioxygenase: kynA (PA2579).
2. L-Formylkynurenine <=> L-Kynurenine. L-Formylkynurenine + H2O <=> Formate + L-Kynurenine (R01959, EC 3.5.1.9). Catalysed by arylformamidase: kynB (PA2081).
3. L-Kynurenine <=> 3-Hydroxy-L-kynurenine. Reaction R01960. No gene is listed for this step.
4. 3-Hydroxy-L-kynurenine <=> 3-Hydroxyanthranilate. 3-Hydroxy-L-kynurenine + H2O <=> 3-Hydroxyanthranilate + L-Alanine (R02668, EC 3.7.1.3). Catalysed by kynureninase: kynU (PA2080).
5. 3-Hydroxyanthranilate <=> 2-Amino-3-carboxymuconate semialdehyde. Reaction R02665. No gene is listed for this step.
6. 2-Amino-3-carboxymuconate semialdehyde <=> Quinolinate. Quinolinate + H2O <=> 2-Amino-3-carboxymuconate semialdehyde (R04293). Non-enzymatic.
7. Quinolinate <=> Nicotinate D-ribonucleotide. Reaction R03348 (nadC), as in step 3 of reaction sequence 24.
8. Nicotinate D-ribonucleotide <=> Deamino-NAD+. Reaction R03005 (nadD), as in step 4 of reaction sequence 24.
9. Deamino-NAD+ <=> NAD+. Reaction R00189 (nadE), as in step 5 of reaction sequence 24.

[Reaction sequence 92 (genes listed for only part of it)]
1. Glycine <=> L-Serine. Reaction R00945 (glyA2, glyA3, glyA1), as in step 4 of reaction sequence 26.
2. L-Serine <=> Hydroxypyruvate. Reaction R00588. No gene is listed for this step.
3. Hydroxypyruvate <=> D-Glycerate. D-Glycerate + NAD+ <=> Hydroxypyruvate + NADH + H+ (R01388, EC 1.1.1.29, 1.1.1.81). Catalysed by glycerate dehydrogenase: hprA (PA4626); glyoxylate/hydroxypyruvate/2-ketogluconate reductase: PA3896.
4. D-Glycerate <=> 2-Phospho-D-glycerate. D-Glycerate + ATP <=> 2-Phospho-D-glycerate + ADP (R08572, EC 2.7.1.165). Catalysed by glycerate 2-kinase: PA1052; glycerate 2-kinase: PA1499.
5. 2-Phospho-D-glycerate <=> Phosphoenolpyruvate. Reaction R00658 (eno), as in step 2 of reaction sequence 18.
6. Phosphoenolpyruvate <=> Oxaloacetate. Reaction R00345 (ppc), as in step 3 of reaction sequence 83.
7. Oxaloacetate <=> (S)-Malate. Reaction R00342. No gene is listed for this step.
8. (S)-Malate <=> L-Malyl-CoA. Reaction R01256. No gene is listed for this step.
9. L-Malyl-CoA <=> Glyoxylate. Reaction R00473. No gene is listed for this step.
10. Glyoxylate <=> Glycine. Reaction R00588. No gene is listed for this step.

[Reaction sequence 93 (genes listed for only part of it)]
1. Acetyl-CoA + Oxaloacetate <=> Citrate. Reaction R00351 (gltA, prpC), as in step 1 of reaction sequence 3.
2. Citrate <=> cis-Aconitate. Reaction R01325 (acnA, acnB), as in step 2 of reaction sequence 3.
3. cis-Aconitate <=> Isocitrate. Reaction R01900 (acnA, acnB), as in step 2 of reaction sequence 3.
4. Isocitrate <=> Glyoxylate. Isocitrate <=> Succinate + Glyoxylate (R00479, EC 4.1.3.1). Catalysed by isocitrate/methylisocitrate lyase: aceA.
5. Acetyl-CoA + Glyoxylate <=> (S)-Malate. (S)-Malate + CoA <=> Acetyl-CoA + H2O + Glyoxylate (R00472, EC 2.3.3.9). Catalysed by malate synthase: glcB (PA0482).
6. (S)-Malate <=> Oxaloacetate. Reaction R00342. No gene is listed for this step.

[Reaction sequence 94 (genes listed for only part of it)]
1. Xanthine <=> Urate. Reaction R02103 (PA1933, PA1932, xdhA, xdhB, PA1931), as in step 7 of reaction sequence 36.
2. Urate <=> 5-Hydroxyisourate. Reaction R02106 or R09514. No gene is listed for this step.
3. 5-Hydroxyisourate <=> 5-Hydroxy-2-oxo-4-ureido-2,5-dihydro-1H-imidazole-5-carboxylate. 5-Hydroxyisourate + H2O <=> 5-Hydroxy-2-oxo-4-ureido-2,5-dihydro-1H-imidazole-5-carboxylate (R06601, EC 3.5.2.17). Catalysed by 5-hydroxyisourate hydrolase: PA1518.
4. 5-Hydroxy-2-oxo-4-ureido-2,5-dihydro-1H-imidazole-5-carboxylate <=> (S)-Allantoin. 5-Hydroxy-2-oxo-4-ureido-2,5-dihydro-1H-imidazole-5-carboxylate <=> (S)-Allantoin + CO2 (R06604, EC 4.1.1.97). Catalysed by 2-oxo-4-hydroxy-4-carboxy-5-ureidoimidazoline decarboxylase: PA1516.
5. (S)-Allantoin <=> Allantoate. (S)-Allantoin + H2O <=> Allantoate (R02425, EC 3.5.2.5). Catalysed by allantoinase: PA1517.
6. Allantoate <=> Urea. Allantoate + H2O <=> (S)-Ureidoglycolate + Urea (R02422, EC 3.5.3.4). Catalysed by allantoicase: alc (PA1515).

[Reaction sequence 95 (genes listed for only part of it)]
1. D-Glucose 1-phosphate <=> ADP-glucose. Reaction R00948. No gene is listed for this step.
2. ADP-glucose <=> Amylose. ADP-glucose + Amylose <=> ADP + Amylose (R02421, EC 2.4.1.21). Catalysed by starch synthase: PA2165.
3. Amylose <=> Starch (R02110, EC 2.4.1.18). Catalysed by 1,4-alpha-glucan branching enzyme: glgB (PA2153).
4. Starch <=> Maltodextrin. Starch + n H2O <=> (n+1) Maltodextrin (R11261, EC 3.2.1.68). Catalysed by isoamylase: PA2160.
5. Maltodextrin <=> 1-alpha-D-[(1->4)-alpha-D-Glucosyl](n-1)-alpha-D-glucopyranoside (R01824, EC 5.4.99.15). Catalysed by (1->4)-alpha-D-glucan 1-alpha-D-glucosylmutase: PA2162.
6. 1-alpha-D-[(1->4)-alpha-D-Glucosyl](n-1)-alpha-D-glucopyranoside <=> alpha,alpha-Trehalose. 1-alpha-D-[(1->4)-alpha-D-Glucosyl](n-1)-alpha-D-glucopyranoside + H2O <=> alpha,alpha-Trehalose + Maltodextrin (R11256, EC 3.2.1.141). Catalysed by maltooligosyltrehalose trehalohydrolase: PA2164.

[Reaction sequence 96]
1. Hydroxyproline <=> cis-4-Hydroxy-D-proline (R03296, EC 5.1.1.8). Catalysed by 4-hydroxyproline epimerase: PA1268.
2. cis-4-Hydroxy-D-proline <=> 1-Pyrroline-4-hydroxy-2-carboxylate. cis-4-Hydroxy-D-proline + Acceptor <=> 1-Pyrroline-4-hydroxy-2-carboxylate + Reduced acceptor (R11428, EC 1.5.99.-). Catalysed by D-hydroxyproline dehydrogenase subunit beta: PA1267; D-hydroxyproline dehydrogenase subunit alpha: PA1266.
3. 1-Pyrroline-4-hydroxy-2-carboxylate <=> 2,5-Dioxopentanoate. 1-Pyrroline-4-hydroxy-2-carboxylate + H2O <=> 2,5-Dioxopentanoate + Ammonia (R02280, EC 3.5.4.22). Catalysed by 1-pyrroline-4-hydroxy-2-carboxylate deaminase: PA1254.
4. 2,5-Dioxopentanoate <=> 2-Oxoglutarate. 2,5-Dioxopentanoate + NADP+ + H2O <=> 2-Oxoglutarate + NADPH + H+ (R00264, EC 1.2.1.26, 1.2.1.3). Catalysed by aldehyde dehydrogenase (NAD+): PA1027, PA4899; 2,5-dioxopentanoate dehydrogenase: PA1253, PA2217.

[Reaction sequence 97]
1. Dimethylallyl diphosphate + Isopentenyl diphosphate <=> Geranyl diphosphate. Dimethylallyl diphosphate + Isopentenyl diphosphate <=> Diphosphate + Geranyl diphosphate (R01658, EC 2.5.1.1). Catalysed by geranylgeranyl diphosphate synthase, type II: ispA (PA4043).
2. Geranyl diphosphate + Isopentenyl diphosphate <=> trans,trans-Farnesyl diphosphate. Geranyl diphosphate + Isopentenyl diphosphate <=> Diphosphate + trans,trans-Farnesyl diphosphate (R02003, EC 2.5.1.10). Catalysed by geranylgeranyl diphosphate synthase, type II: ispA.
3. trans,trans-Farnesyl diphosphate + Isopentenyl diphosphate <=> Geranylgeranyl diphosphate. trans,trans-Farnesyl diphosphate + Isopentenyl diphosphate <=> Diphosphate + Geranylgeranyl diphosphate (R02061, EC 2.5.1.29). Catalysed by geranylgeranyl diphosphate synthase, type II: ispA.

[Reaction sequence 98 (genes listed for only part of it)]
1. Putrescine <=> gamma-L-Glutamylputrescine. Reaction R07414. No gene is listed for this step.
2. gamma-L-Glutamylputrescine <=> gamma-Glutamyl-gamma-aminobutyraldehyde. gamma-L-Glutamylputrescine + H2O + Oxygen <=> gamma-Glutamyl-gamma-aminobutyraldehyde + Ammonia + Hydrogen peroxide (R07415, EC 1.4.3.-). Catalysed by gamma-glutamylputrescine oxidase: PA1565, PA2317, PA2776, PA5309.
3. gamma-Glutamyl-gamma-aminobutyraldehyde <=> 4-(L-gamma-Glutamylamino)butanoate. gamma-Glutamyl-gamma-aminobutyraldehyde + NAD+ + H2O <=> 4-(L-gamma-Glutamylamino)butanoate + NADH + H+ (R07417, EC 1.2.1.99). Catalysed by 4-(gamma-glutamylamino)butanal dehydrogenase: PA0219, PA4189. Alternatively: gamma-Glutamyl-gamma-aminobutyraldehyde + NADP+ + H2O <=> 4-(L-gamma-Glutamylamino)butanoate + NADPH + H+ (R07418, EC 1.2.1.99). Catalysed by 4-(gamma-glutamylamino)butanal dehydrogenase: PA0219, PA4189.
4. 4-(L-gamma-Glutamylamino)butanoate <=> 4-Aminobutanoate. Reaction R07419. No gene is listed for this step.

[Reaction sequence 99 (genes listed for only part of it)]
1. Tetrahydrofolate <=> 5,10-Methylenetetrahydrofolate. Reaction R00945 (glyA2, glyA3, glyA1), as in step 4 of reaction sequence 26.
2. 5,10-Methylenetetrahydrofolate <=> 5,10-Methenyltetrahydrofolate. 5,10-Methylenetetrahydrofolate + NADP+ <=> 5,10-Methenyltetrahydrofolate + NADPH (R01220, EC 1.5.1.5). Catalysed by methylenetetrahydrofolate dehydrogenase (NADP+) / methenyltetrahydrofolate cyclohydrolase: folD (PA1796).
3. 5,10-Methenyltetrahydrofolate <=> 10-Formyltetrahydrofolate. 5,10-Methenyltetrahydrofolate + H2O <=> 10-Formyltetrahydrofolate + H+ (R01655, EC 3.5.4.9). Catalysed by methylenetetrahydrofolate dehydrogenase (NADP+) / methenyltetrahydrofolate cyclohydrolase: folD.
4. 10-Formyltetrahydrofolate <=> Tetrahydrofolate. Reaction R00943. No gene is listed for this step.

[Reaction sequence 100 (genes listed for only part of it)]
1. Pyruvate <=> (R)-2-Methylmalate. Reaction R07399. No gene is listed for this step.
2. (R)-2-Methylmalate <=> 2-Methylmaleate. (R)-2-Methylmalate <=> 2-Methylmaleate + H2O (R03896, EC 4.2.1.35). Catalysed by 3-isopropylmalate/(R)-2-methylmalate dehydratase large subunit: leuC; 3-isopropylmalate/(R)-2-methylmalate dehydratase small subunit: leuD.
3. 2-Methylmaleate <=> D-erythro-3-Methylmalate. 2-Methylmaleate + H2O <=> D-erythro-3-Methylmalate (R03898, EC 4.2.1.35). Catalysed by 3-isopropylmalate/(R)-2-methylmalate dehydratase large subunit: leuC; 3-isopropylmalate/(R)-2-methylmalate dehydratase small subunit: leuD.
4. D-erythro-3-Methylmalate <=> 2-Oxobutanoate. 2-Oxobutanoate + CO2 + NADH + H+ <=> D-erythro-3-Methylmalate + NAD+ (R00994, EC 1.1.1.85). Catalysed by 3-isopropylmalate dehydrogenase: leuB.

[Reaction sequence 101 (genes listed for only part of it)]
1. 5-(2-Hydroxyethyl)-4-methylthiazole <=> 4-Methyl-5-(2-phosphooxyethyl)thiazole. Reaction R04448. No gene is listed for this step.
2. New starting compound: 4-Amino-5-hydroxymethyl-2-methylpyrimidine <=> 4-Amino-2-methyl-5-(phosphooxymethyl)pyrimidine. ATP + 4-Amino-5-hydroxymethyl-2-methylpyrimidine <=> ADP + 4-Amino-2-methyl-5-(phosphooxymethyl)pyrimidine (R03471, EC 2.7.1.49). Catalysed by hydroxymethylpyrimidine/phosphomethylpyrimidine kinase: thiD.
3. 4-Amino-2-methyl-5-(phosphooxymethyl)pyrimidine <=> 4-Amino-5-hydroxymethyl-2-methylpyrimidine diphosphate. Reaction R04509 (thiD), as in step 7 of reaction sequence 88.
4. 4-Amino-5-hydroxymethyl-2-methylpyrimidine diphosphate + 4-Methyl-5-(2-phosphooxyethyl)thiazole <=> Thiamin monophosphate. 4-Amino-5-hydroxymethyl-2-methylpyrimidine diphosphate + 4-Methyl-5-(2-phosphooxyethyl)thiazole <=> Diphosphate + Thiamin monophosphate (R03223, EC 2.5.1.3). Catalysed by thiamine-phosphate pyrophosphorylase: thiE.

[Reaction sequence 102 (genes listed for only part of it)]
1. Triacylglycerol <=> 1,2-Diacyl-sn-glycerol. Triacylglycerol + H2O <=> 1,2-Diacyl-sn-glycerol + Fatty acid (R02250, EC 3.1.1.3). Catalysed by triacylglycerol lipase: lipA (PA2862), lipC (PA4813).
2. 1,2-Diacyl-sn-glycerol <=> 1-Acylglycerol. 1,2-Diacyl-sn-glycerol + H2O <=> 1-Acylglycerol + Fatty acid (R02687, EC 3.1.1.3). Catalysed by triacylglycerol lipase: lipA, lipC.
3. 1-Acylglycerol <=> Glycerol. Reaction R01351. No gene is listed for this step.

[Reaction sequence 103]
1. Starch <=> D-Glucose 1-phosphate. Starch + Orthophosphate <=> Amylose + D-Glucose 1-phosphate (R02111, EC 2.4.1.1). Catalysed by glycogen phosphorylase: glgP (PA2144); 4-alpha-glucanotransferase: PA2163.
2. D-Glucose 1-phosphate <=> D-Glucose 6-phosphate (R08639, EC 5.4.2.2). Catalysed by phosphomannomutase / phosphoglucomutase: algC.

[Reaction sequence 104 (genes listed for only part of it)]
1. L-Histidine <=> D-Histidine. Reaction R12313. No gene is listed for this step.
2. D-Histidine <=> (2S)-2-Amino-4-{[(1R)-1-carboxy-2-(1H-imidazol-4-yl)ethyl]amino}butanoate. S-Adenosyl-L-methionine + D-Histidine <=> (2S)-2-Amino-4-{[(1R)-1-carboxy-2-(1H-imidazol-4-yl)ethyl]amino}butanoate + 5'-Methylthioadenosine (R12341, EC 2.5.1.152). Catalysed by histidine 2-aminobutanoyltransferase: PA4836.
3. (2S)-2-Amino-4-{[(1R)-1-carboxy-2-(1H-imidazol-4-yl)ethyl]amino}butanoate <=> Staphylopine. Staphylopine + NADP+ + H2O <=> (2S)-2-Amino-4-{[(1R)-1-carboxy-2-(1H-imidazol-4-yl)ethyl]amino}butanoate + Pyruvate + NADPH + H+ (R12237, EC 1.5.1.52). Catalysed by staphylopine/pseudopaline/yersinopine dehydrogenase: PA4835.

[Reaction sequence 105 (genes listed for only part of it)]
1. Sedoheptulose 7-phosphate <=> D-glycero-alpha-D-manno-Heptose 7-phosphate (R09769, EC 5.3.1.28). Catalysed by D-sedoheptulose 7-phosphate isomerase: PA4425.
2. D-glycero-alpha-D-manno-Heptose 7-phosphate <=> D-glycero-alpha-D-manno-Heptose 1,7-bisphosphate. Reaction R09770. No gene is listed for this step.
3. D-glycero-alpha-D-manno-Heptose 1,7-bisphosphate <=> D-glycero-alpha-D-manno-Heptose 1-phosphate. D-glycero-alpha-D-manno-Heptose 1,7-bisphosphate + H2O <=> D-glycero-alpha-D-manno-Heptose 1-phosphate + Orthophosphate (R09771, EC 3.1.3.83). Catalysed by D-glycero-D-manno-heptose 1,7-bisphosphate phosphatase: PA0006.
4. D-glycero-alpha-D-manno-Heptose 1-phosphate <=> GDP-D-glycero-alpha-D-manno-heptose. Reaction R09772. No gene is listed for this step.

[Reaction sequence 106 (genes listed for only part of it)]
1. S,S-Dimethyl-beta-propiothetin <=> 3-(Methylthio)propanoate. Reaction R10333. No gene is listed for this step.
2. 3-(Methylthio)propanoate <=> 3-(Methylthio)propanoyl-CoA. ATP + 3-(Methylthio)propanoate + CoA <=> AMP + Diphosphate + 3-(Methylthio)propanoyl-CoA (R10820, EC 6.2.1.44). Catalysed by 3-(methylthio)propionyl---CoA ligase: PA4198.
3. 3-(Methylthio)propanoyl-CoA <=> 3-(Methylthio)acryloyl-CoA. 3-(Methylthio)propanoyl-CoA + Acceptor <=> 3-(Methylthio)acryloyl-CoA + Reduced acceptor (R11130, EC 1.3.99.41). Catalysed by 3-(methylsulfanyl)propanoyl-CoA dehydrogenase: PA0506, PA0507, PA0508, PA1284, PA4199, PA5187.
4. 3-(Methylthio)acryloyl-CoA <=> Methanethiol + Acetaldehyde. Reaction R10936. No gene is listed for this step.

[Further reactions]
(25R)-3alpha,7alpha,12alpha-Trihydroxy-5beta-cholestan-26-oyl-CoA <=> (25S)-3alpha,7alpha,12alpha-Trihydroxy-5beta-cholestan-26-oyl-CoA (R08734, EC 5.1.99.4). Catalysed by alpha-methylacyl-CoA racemase: PA1188.
(25R)-3alpha,7alpha-Dihydroxy-5beta-cholestanoyl-CoA <=> (25S)-3alpha,7alpha-Dihydroxy-5beta-cholestanoyl-CoA (R08739, EC 5.1.99.4). Catalysed by alpha-methylacyl-CoA racemase: PA1188.
3-Hydroxypropionyl-CoA <=> Propenoyl-CoA. 3-Hydroxypropionyl-CoA <=> Propenoyl-CoA + H2O (R03045, EC 4.2.1.17). Catalysed by enoyl-CoA hydratase: PA1629, PA1748, PA1821, PA3426, PA3591; 3-hydroxyacyl-CoA dehydrogenase / enoyl-CoA hydratase / 3-hydroxybutyryl-CoA epimerase: PA1737; 3-hydroxyacyl-CoA dehydrogenase / enoyl-CoA hydratase / 3-hydroxybutyryl-CoA epimerase / enoyl-CoA isomerase: faoA.
Propenoyl-CoA <=> Propanoyl-CoA. Propanoyl-CoA + NADP+ <=> Propenoyl-CoA + NADPH + H+ (R00919, EC 1.3.1.-). Catalysed by acrylyl-CoA reductase (NADPH): PA1833.
(3S)-Citramalyl-CoA <=> Acetyl-CoA + Pyruvate (R00237, EC 4.1.3.25). Catalysed by (S)-citramalyl-CoA lyase: PA0883.
3-Oxo-OPC8-CoA <=> OPC6-CoA. OPC6-CoA + Acetyl-CoA <=> CoA + 3-Oxo-OPC8-CoA (R07891, EC 2.3.1.16). Catalysed by acetyl-CoA acyltransferase: PA2940, foaB, PA3454.
3-Oxo-OPC6-CoA <=> OPC4-CoA. OPC4-CoA + Acetyl-CoA <=> CoA + 3-Oxo-OPC6-CoA (R07895, EC 2.3.1.16). Catalysed by acetyl-CoA acyltransferase: PA2940, foaB, PA3454.
3-Oxo-OPC4-CoA <=> (+)-7-Isojasmonic acid CoA. (+)-7-Isojasmonic acid CoA + Acetyl-CoA <=> CoA + 3-Oxo-OPC4-CoA (R07899, EC 2.3.1.16). Catalysed by acetyl-CoA acyltransferase: PA2940, foaB, PA3454.
(R)-3-Hydroxybutanoyl-CoA <=> Crotonoyl-CoA. (R)-3-Hydroxybutanoyl-CoA <=> Crotonoyl-CoA + H2O (R03027, EC 4.2.1.55). Catalysed by 3-hydroxybutyryl-CoA dehydratase: PA3302.
2-Oxoglutarate <=> L-Glutamate. L-Glutamate + NADP+ + H2O <=> 2-Oxoglutarate + Ammonia + NADPH + H+ (R00248, EC 1.4.1.13, 1.4.1.4). Catalysed by glutamate dehydrogenase (NADP+): gdhA (PA4588); glutamate synthase (NADPH) large chain: gltB (PA5036); glutamate synthase (NADPH) small chain: gltD (PA5035).
D-Erythrose 4-phosphate + Glycerone phosphate <=> Sedoheptulose 1,7-bisphosphate. Sedoheptulose 1,7-bisphosphate <=> Glycerone phosphate + D-Erythrose 4-phosphate (R01829, EC 4.1.2.13). Catalysed by fructose-bisphosphate aldolase, class II: fda.
trans-Anhydromevalonate 5-phosphate <=> Isopentenyl phosphate. trans-Anhydromevalonate 5-phosphate <=> Isopentenyl phosphate + CO2 (R12895, EC 4.1.1.126). Catalysed by flavin prenyltransferase: PA4019.
Phosphoenolpyruvate <=> Pyruvate. ATP + Pyruvate <=> ADP + Phosphoenolpyruvate (R00200, EC 2.7.1.40). Catalysed by pyruvate kinase: pykF (PA1498), pykA (PA4329).
Chorismate <=> Isochorismate (R01717, EC 5.4.4.2). Catalysed by salicylate biosynthesis isochorismate synthase: pchA (PA4231).
1,4-Dihydroxy-2-naphthoyl-CoA <=> 1,4-Dihydroxy-2-naphthoate. 1,4-Dihydroxy-2-naphthoyl-CoA + H2O <=> 1,4-Dihydroxy-2-naphthoate + CoA (R07262, EC 3.1.2.28). Catalysed by 1,4-dihydroxy-2-naphthoyl-CoA hydrolase: PA1618.
Delta1-Piperideine-2-carboxylate <=> L-Pipecolate. L-Pipecolate + NADP+ <=> Delta1-Piperideine-2-carboxylate + NADPH + H+ (R02203, EC 1.5.1.21). Catalysed by delta1-piperideine-2-carboxylate reductase: PA1252.
L-Pipecolate <=> (S)-2,3,4,5-Tetrahydropyridine-2-carboxylate. (S)-2,3,4,5-Tetrahydropyridine-2-carboxylate <=> L-Pipecolate (R08414). Catalysed by L-pipecolate oxidase: PA1028.
L-2-Aminoadipate 6-semialdehyde <=> L-2-Aminoadipate (R13037). Catalysed by L-aminoadipate-semialdehyde dehydrogenase: PA1027.
L-2-Aminoadipate <=> 2-Oxoadipate. L-2-Aminoadipate + 2-Oxoglutarate <=> 2-Oxoadipate + L-Glutamate (R01939, EC 2.6.1.39). Catalysed by 2-aminoadipate transaminase: PA1654.
2-Phosphoglycolate <=> Glycolate. 2-Phosphoglycolate + H2O <=> Glycolate + Orthophosphate (R01334, EC 3.1.3.18). Catalysed by phosphoglycolate phosphatase: PA0065, PA0608, PA2974.
Glycolate + Oxygen <=> Glyoxylate + Hydrogen peroxide (R00475, EC 1.1.3.15). Catalysed by glycolate dehydrogenase FAD-linked subunit: glcD (PA5355); glycolate dehydrogenase FAD-binding subunit: glcE (PA5354); glycolate dehydrogenase iron-sulfur subunit: glcF (PA5353).
Glyoxylate + L-Glutamate <=> 2-Oxoglutarate + Glycine. Glycine + 2-Oxoglutarate <=> Glyoxylate + L-Glutamate (R00372, EC 2.6.1.-). Catalysed by 2-aminoadipate transaminase: PA1654.
Glyoxylate <=> Glycine. L-Alanine + Glyoxylate <=> Pyruvate + Glycine (R00369, EC 2.6.1.-). Catalysed by 2-aminoadipate transaminase: PA1654.
Hydroxypyruvate <=> D-Glycerate. D-Glycerate + NADP+ <=> Hydroxypyruvate + NADPH + H+ (R01392, EC 1.1.1.79, 1.1.1.81). Catalysed by glyoxylate/hydroxypyruvate/2-ketogluconate reductase: PA3896.
Uridine <=> alpha-D-Ribose 1-phosphate. Uridine + Orthophosphate <=> Uracil + alpha-D-Ribose 1-phosphate (R01876, EC 2.4.2.2). Catalysed by purine/pyrimidine-nucleoside phosphorylase: PA1574.
D-Ribulose 1-phosphate <=> Glycerone phosphate. D-Ribulose 1-phosphate <=> Glycerone phosphate + Glycolaldehyde (R12696, EC 4.1.2.17). Catalysed by L-fuculose-phosphate aldolase: PA0224.
Demethylmenaquinol <=> Menaquinol. Demethylmenaquinol + S-Adenosyl-L-methionine <=> Menaquinol + S-Adenosyl-L-homocysteine (R09736, EC 2.1.1.163). Catalysed by demethylmenaquinone methyltransferase / 2-methoxy-6-polyprenyl-1,4-benzoquinol methylase: ubiE.
D-Xylulose <=> D-Xylulose 5-phosphate. ATP + D-Xylulose <=> ADP + D-Xylulose 5-phosphate (R01639, EC 2.7.1.17). Catalysed by xylulokinase: mtlY (PA2343).
2-(1,2-Epoxy-1,2-dihydrophenyl)acetyl-CoA <=> 2-Oxepin-2(3H)-ylideneacetyl-CoA (R09837, EC 5.3.3.18). Catalysed by 2-(1,2-epoxy-1,2-dihydrophenyl)acetyl-CoA isomerase: PA1021, PA4980.
3-Oxo-5,6-dehydrosuberyl-CoA <=> 5-Carboxy-2-pentenoyl-CoA. 3-Oxo-5,6-dehydrosuberyl-CoA + CoA <=> 5-Carboxy-2-pentenoyl-CoA + Acetyl-CoA (R09839, EC 2.3.1.223). Catalysed by 2-(1,2-epoxy-1,2-dihydrophenyl)acetyl-CoA isomerase: PA1021, PA4980.
5-Carboxy-2-pentenoyl-CoA <=> (3S)-3-Hydroxyadipyl-CoA. 5-Carboxy-2-pentenoyl-CoA + H2O <=> (3S)-3-Hydroxyadipyl-CoA (R06942, EC 4.2.1.17). Catalysed by enoyl-CoA hydratase: PA1629, PA1748, PA1821, PA3426, PA3591; 3-hydroxyacyl-CoA dehydrogenase / enoyl-CoA hydratase / 3-hydroxybutyryl-CoA epimerase: PA1737; 3-hydroxyacyl-CoA dehydrogenase / enoyl-CoA hydratase / 3-hydroxybutyryl-CoA epimerase / enoyl-CoA isomerase: faoA.
(3S)-3-Hydroxyadipyl-CoA <=> 3-Oxoadipyl-CoA. (3S)-3-Hydroxyadipyl-CoA + NAD+ <=> 3-Oxoadipyl-CoA + NADH + H+ (R06941, EC 1.1.1.157, 1.1.1.35). Catalysed by 3-hydroxybutyryl-CoA dehydrogenase: PA1628, PA3590; 3-hydroxyacyl-CoA dehydrogenase / enoyl-CoA hydratase / 3-hydroxybutyryl-CoA epimerase: PA1737; 3-hydroxyacyl-CoA dehydrogenase / enoyl-CoA hydratase / 3-hydroxybutyryl-CoA epimerase / enoyl-CoA isomerase: faoA.
3-Oxoadipyl-CoA <=> Succinyl-CoA. Succinyl-CoA + Acetyl-CoA <=> CoA + 3-Oxoadipyl-CoA (R00829, EC 2.3.1.16). Catalysed by acetyl-CoA acyltransferase: PA2940, foaB, PA3454.
3,4-Dihydroxy-L-phenylalanine <=> 4,5-seco-Dopa. 3,4-Dihydroxy-L-phenylalanine + Oxygen <=> 4,5-seco-Dopa (R08836, EC 1.13.11.-). Catalysed by 4,5-DOPA dioxygenase extradiol: PA2839.
Coproporphyrin III <=> Fe-coproporphyrin III. Fe-coproporphyrin III + 2 H+ <=> Coproporphyrin III + Fe2+ (R11329, EC 4.99.1.9). Catalysed by protoporphyrin/coproporphyrin ferrochelatase: hemH.
Oxaloacetate <=> L-Aspartate. L-Aspartate + 2-Oxoglutarate <=> Oxaloacetate + L-Glutamate (R00355, EC 2.6.1.1). Catalysed by aspartate aminotransferase: phhC.
Pyruvate <=> L-Alanine. L-Alanine + 2-Oxoglutarate <=> Pyruvate + L-Glutamate (R00258, EC 2.6.1.2). Catalysed by alanine-synthesizing transaminase: PA2828.
N-Acetyl-L-citrulline <=> L-Citrulline. N-Acetyl-L-citrulline + H2O <=> Acetate + L-Citrulline (R09107, EC 3.5.1.16). Catalysed by acetylornithine deacetylase: argE, PA5390.
Anthranilate <=> Anthraniloyl-CoA. ATP + Anthranilate + CoA <=> AMP + Diphosphate + Anthraniloyl-CoA (R00982, EC 6.2.1.32). Catalysed by anthranilate-CoA ligase: pqsA (PA0996).
Anthraniloyl-CoA <=> 2-Methylquinolin-4-ol. Anthraniloyl-CoA + 2 Malonyl-CoA <=> 2-Methylquinolin-4-ol + 3 CO2 + 3 CoA (R12049, EC 2.3.1.-). Catalysed by acyl carrier protein: PA1869, acpP (PA2966), PA3334.
Indoleglycerol phosphate <=> Indole. Indoleglycerol phosphate <=> Indole + D-Glyceraldehyde 3-phosphate (R02340, EC 4.2.1.20). Catalysed by tryptophan synthase alpha chain: trpA; tryptophan synthase beta chain: trpB.
Acetate <=> Acetyl-CoA. ATP + Acetate + CoA <=> AMP + Diphosphate + Acetyl-CoA (R00235, EC 6.2.1.1). Catalysed by acetyl-CoA synthetase: acsA (PA0887), PA2555, acsB (PA4733).
5,10-Methylenetetrahydrofolate <=> 5-Methyltetrahydrofolate. 5-Methyltetrahydrofolate + NAD+ <=> 5,10-Methylenetetrahydrofolate + NADH + H+ (R07168, EC 1.5.1.54). Catalysed by methylenetetrahydrofolate reductase (NADH): metF (PA0430).
L-4-Hydroxyphenylglycine + L-Arginine + L-Serine <=> Nocardicin G. 5 ATP + 3 L-4-Hydroxyphenylglycine + L-Arginine + L-Serine + H2O <=> 5 AMP + 5 Diphosphate + Nocardicin G + L-4-Hydroxyphenylglycyl-L-arginine (R10880). Catalysed by MbtH protein: PA2412.

This pathway is Metabolic pathways - Pseudomonas aeruginosa PAO1.
KEGG pathway pae01100
